De Novo Triacylglycerol Biosynthesis TG(a-25:0/i-24:0/i-15:0) (SMP0039597, PW040501)

Organism: Homo sapiens
Category: Metabolic

Summary:
A triglyceride (TG, triacylglycerol, TAG, or triacylglyceride) is an ester derived from glycerol and three fatty acids. Triglycerides are the main constituents of body fat in humans and other animals, as well as vegetable fat. They are also present in the blood to enable the bidirectional transference of adipose fat and blood glucose from the liver, and are a major component of human skin oils. (Wikipedia) De novo biosynthesis of triglycerides is also known as the phosphatidic acid pathway, and it is mainly associated with the liver and adipose tissue. All membrane-localized enzymes are coloured dark green in the image. First, dihydroxyacetone phosphate (or glycerone phosphate) from glycolysis is used by the cytosolic enzyme glycerol-3-phosphate dehydrogenase [NAD(+)] to synthesize sn-glycerol 3-phosphate. Second, the mitochondrial outer membrane enzyme glycerol-3-phosphate acyltransferase esterifies an acyl-group to the sn-1 position of sn-glycerol 3-phosphate to form 1-acyl-sn-glycerol 3-phosphate (lysophosphatidic acid or LPA). The next three steps are localized to the endoplasmic reticulum membrane. The enzyme 1-acyl-sn-glycerol-3-phosphate acyltransferase converts LPA into phosphatidic acid (1,2-diacyl-sn-glycerol 3-phosphate) by esterifying an acyl-group to the sn-2 position of the glycerol backbone. Next, magnesium-dependent phosphatidate phosphatase catalyzes the conversion of phosphatidic acid into diacylglycerol. Last, the enzyme diacylglycerol O-acyltransferase synthesizes triacylglycerol from diacylglycerol and a fatty acyl-CoA.

Steps:
1. NADH + Dihydroxyacetone phosphate + Hydrogen Ion => NAD + Glycerol 3-phosphate; catalysed by Glycerol-3-phosphate dehydrogenase [NAD(+)], cytoplasmic (GPD1)
2. Anteisopentacosanoyl-CoA + Glycerol 3-phosphate => Coenzyme A + LPA(a-25:0/0:0); catalysed by Glycerol-3-phosphate acyltransferase 1, mitochondrial (GPAM)
3. Isotetracosanoyl-CoA + LPA(a-25:0/0:0) => Coenzyme A + PA(a-25:0/i-24:0); catalysed by 1-acyl-sn-glycerol-3-phosphate acyltransferase alpha (AGPAT1)
4. Water + PA(a-25:0/i-24:0) => DG(a-25:0/i-24:0/0:0) + Phosphate; catalysed by Phosphatidate phosphatase LPIN1 (LPIN1)
5. DG(a-25:0/i-24:0/0:0) + Isopentadecanoyl-CoA => Coenzyme A + TG(a-25:0/i-24:0/i-15:0); catalysed by Diacylglycerol O-acyltransferase 1 (DGAT1)

Linked pathways:
Glycolysis via Dihydroxyacetone phosphate

Proteins:
Glycerol-3-phosphate acyltransferase 1, mitochondrial (GPAM, Q9HCL2); Glycerol-3-phosphate dehydrogenase [NAD(+)], cytoplasmic (GPD1, P21695); 1-acyl-sn-glycerol-3-phosphate acyltransferase alpha (AGPAT1, Q99943); Diacylglycerol O-acyltransferase 1 (DGAT1, O75907); Phosphatidate phosphatase LPIN1 (LPIN1, Q14693)

Metabolites:
Anteisopentacosanoyl-CoA; Coenzyme A; DG(a-25:0/i-24:0/0:0); Dihydroxyacetone phosphate; Glycerol 3-phosphate; Hydrogen Ion; Isopentadecanoyl-CoA; Isotetracosanoyl-CoA; LPA(a-25:0/0:0); NAD; NADH; PA(a-25:0/i-24:0); Phosphate; TG(a-25:0/i-24:0/i-15:0); Water

References:
PMID 18238778, PMID 21873652, PMID 16214399, PMID 8944226, PMID 24549054, PMID 7772607, PMID 14702039, PMID 17974005